853.268 (emmamglass/ProbioticsAndWomensHealth): Galactose metabolism
Organism: Faecalibacterium prausnitzii
20 reactions and 21 genes.
The model file names no subsystems; reactions are grouped by the subsystem or pathway that their identifiers have in BiGG, VMH, KEGG or MetaCyc, so a group may be only a fragment of its pathway.
The model names genes by KEGG entries, such as fpra:CG447_05920. These are probably homologs, not this organism's own genes.

reaction | equation | compartment | EC | gene rule | PMID
ATP:D-tagatose-6-phosphate 1-phosphotransferase | D-Tagatose 6-phosphate + ATP <-> D-Tagatose 1,6-biphosphate + ADP + H+ | cytosol | 2.7.1.11, 2.7.1.144, 2.7.1.56 | fpra:CG447_05920 or fpra:CG447_01140 or fpra:CG447_00670 or fpa:FPR_20400 | -
CTP:D-Tagatose 6-phosphate 1-phosphotransferase | CTP + D-Tagatose 6-phosphate <-> CDP + H+ + D-Tagatose 1,6-biphosphate | cytosol | 2.7.1.11 | fpra:CG447_01140 | -
ITP:D-Tagatose 6-phosphate 1-phosphotransferase | ITP + D-Tagatose 6-phosphate <-> IDP + H+ + D-Tagatose 1,6-biphosphate | cytosol | 2.7.1.11 | fpra:CG447_01140 | -
UTP:D-Tagatose 6-phosphate 1-phosphotransferase | UTP + D-Tagatose 6-phosphate <-> UDP + H+ + D-Tagatose 1,6-biphosphate | cytosol | 2.7.1.11 | fpra:CG447_01140 | -
Lactose galactohydrolase | beta-Lactose + H2O <-> beta D-Galactose + ALPHA-D-GLUCOSE | cytosol | 3.2.1.108 | fpa:FPR_27540 or fpra:CG447_07430 or lrs:PX52LOC_03356 or tth:TT_P0220 or fpra:CG447_08550 or fpa:FPR_23930 | -
Sucrose Alpha-Glucohydrolase | H2O + Sucrose <-> D-Fructose + ALPHA-D-GLUCOSE | cytosol | 3.2.1.10, 3.2.1.20, 3.2.1.26 | fpra:CG447_09260 or fpra:CG447_03055 or fpra:CG447_00760 | -
Stachyose Fructohydrolase | Stachyose + H2O <-> Manninotriose + D-Fructose | cytosol | 3.2.1.26 | fpra:CG447_09260 | -
Raffinose Fructohydrolase | Melitose + H2O <-> Melibiose + D-Fructose | cytosol | 3.2.1.26 | fpra:CG447_09260 | -
Melibiose Galactohydrolase | H2O + Melibiose <-> alpha-D-Galactose + ALPHA-D-GLUCOSE | cytosol | 3.2.1.22 | fpra:CG447_03010 | -
R06070 | H2O + Melitose <-> Sucrose + alpha-D-Galactose | cytosol | 3.2.1.-, 3.2.1.22 | fpra:CG447_03010 | -
R03634 | H2O + Stachyose <-> Melitose + alpha-D-Galactose | cytosol | 3.2.1.22 | fpra:CG447_03010 | -
Manninotriose Galactohydrolase | H2O + Manninotriose <-> Galactose + Melibiose | cytosol | 3.2.1.22 | fpra:CG447_03010 | -
Galactosylglycerol Galactohydrolase | Galactosylglycerol + H2O <-> Glycerol + Galactose | cytosol | 3.2.1.22 | fpra:CG447_03010 | -
Melibiitol Galactohydrolase | Melibiitol + H2O <-> Sorbitol + Galactose | cytosol | 3.2.1.22 | fpra:CG447_03010 | -
Epimelibiose Galactohydrolase | Epimelibiose + H2O <-> D-Mannose + Galactose | cytosol | 3.2.1.22 | fpra:CG447_03010 | -
3-O-Alpha-D-Galactosyl-1D-Myo-Inositol Galactohydrolase | Galactinol + H2O <-> L-Inositol + Galactose | cytosol | 3.2.1.22 | fpra:CG447_03010 | -
ATP:D-galactose 1-phosphotransferase | ATP + Galactose <-> ADP + H+ + D-Galactose 1-phosphate | cytosol | 2.7.1.6 | fpra:CG447_00260 or fpra:CG447_14010 | -
UDPglucose:alpha-D-galactose-1-phosphate uridylyltransferase | UDP-glucose + D-Galactose 1-phosphate <-> UDP-galactose + Glucose-1-phosphate | cytosol | 2.7.7.12 | fpra:CG447_14005 | -
UDP-D-galactopyranose furanomutase | UDP-galactose <-> UDP-D-galacto-1,4-furanose | cytosol | 5.4.99.9 | fpr:FP2_16040 or cct:CC1_04760 | -
4-epimerase | UDP-glucose <-> UDP-galactose | cytosol | 5.1.3.2 | fpra:CG447_08800 or caby:Cabys_1533 | -